One subsystem of bg11-EX_photon_e478.046-treatment_4h_36Context_Model (extrevaro/e-merlin), a genome-scale metabolic model of an organism or community that the file does not name: 6 reactions and 7 genes.
The model file names no subsystems; reactions are grouped by the subsystem or pathway that their identifiers have in BiGG, VMH, KEGG or MetaCyc, so a group may be only a fragment of its pathway.

1. Fumarase, EC 4.2.1.2
   H2O + Fumarate <=> L-Malate  (cytosol)
   Genes: SGL_RS13465

2. Malate dehydrogenase, EC 1.1.1.299, 1.1.1.37
   Nicotinamide adenine dinucleotide + L-Malate <=> H+ + Nicotinamide adenine dinucleotide - reduced + Oxaloacetate  (cytosol)
   Genes: SGL_RS14885

3. Citrate synthase, EC 2.3.3.1, 2.3.3.16, 2.3.3.3
   H2O + Acetyl-CoA + Oxaloacetate => H+ + Coenzyme A + Citrate  (cytosol)
   Genes: SGL_RS13790

4. Aconitate hydratase, EC 4.2.1.3
   Citrate <=> Isocitrate  (cytosol)
   Genes: SGL_RS17360

5. Isocitrate dehydrogenase (NADP), EC 1.1.1.42
   Nicotinamide adenine dinucleotide phosphate + Isocitrate => Nicotinamide adenine dinucleotide phosphate - reduced + CO2 + 2-Oxoglutarate  (cytosol)
   Genes: SGL_RS03210

6. Succinyl-CoA synthetase (ADP-forming), EC 6.2.1.5
   ATP C10H12N5O13P3 + Coenzyme A + Succinate <=> ADP C10H12N5O10P2 + Phosphate + Succinyl-CoA  (cytosol)
   Genes: SGL_RS03770 and SGL_RS11225

Genes: SGL_RS17360, SGL_RS13790, SGL_RS13465, SGL_RS03210, SGL_RS14885, SGL_RS03770, SGL_RS11225

Subsystem: Citric Acid Cycle